Path2Models BMID000000142319: Carbon fixation pathways in prokaryotes
Organism: alpha proteobacterium HIMB59
23 reactions and 33 genes.
The model assigns no subsystems; reactions are grouped by the KEGG pathway of their KEGG reaction, so a group may be only a fragment of its pathway. Arrows are two-way because the pipeline did not curate directions.

1. Succinate:CoA ligase (ADP-forming), EC 6.2.1.4, 6.2.1.5
   ADP + phosphate + succinyl-CoA(5-) <=> CoA + succinate(2-) + ATP  (intracellular)
   Genes: HIMB59_00013880 or HIMB59_00013890
   KEGG R00405

2. Succinate:(acceptor) oxidoreductase, EC 1.3.5.1, 1.3.99.1
   H(+) + succinate(2-) + FAD <=> H(+) + FADH2 + fumarate(2-)  (intracellular)
   Genes: HIMB59_00002660 or HIMB59_00002670 or HIMB59_00002680
   KEGG R00408

3. (S)-malate hydro-lyase (fumarate-forming), EC 4.2.1.2
   H2O + fumarate(2-) <=> (S)-malate  (intracellular)
   Genes: HIMB59_00000180
   KEGG R01082

4. (S)-malate:NAD+ oxidoreductase, EC 1.1.1.299, 1.1.1.37, 1.1.1.38
   H(+) + NADH(2-) + oxaloacetate <=> NAD(+) + (S)-malate  (intracellular)
   Genes: HIMB59_00002650
   KEGG R00342

5. succinyl-CoA:malate CoA-transferase, EC 2.8.3.-
   succinyl-CoA(5-) + (S)-malate <=> (S)-malyl-CoA + succinate(2-)  (intracellular)
   Genes: HIMB59_00013880 or HIMB59_00013890
   KEGG R00406

6. (S)-3-Hydroxybutanoyl-CoA:NAD+ oxidoreductase, EC 1.1.1.157, 1.1.1.211, 1.1.1.35
   H(+) + NADH(2-) + acetoacetyl-CoA(4-) <=> (S)-3-hydroxybutanoyl-CoA(4-) + NAD(+)  (intracellular)
   Genes: HIMB59_00005790
   KEGG R01975

7. 5-methyltetrahydrofolate:NAD+ oxidoreductase, EC 1.5.1.20
   H(+) + NADH(2-) + (6R)-5,10-methylenetetrahydrofolate <=> 5-methyltetrahydrofolate(2-) + NAD(+)  (intracellular)
   Genes: HIMB59_00006320
   KEGG R07168

8. isocitrate hydro-lyase (cis-aconitate-forming), EC 4.2.1.3
   H2O + cis-aconitate(3-) <=> isocitrate(3-)  (intracellular)
   Genes: HIMB59_00002620
   KEGG R01900

9. Isocitrate:NADP+ oxidoreductase (decarboxylating), EC 1.1.1.42
   CO(2) + 2-oxoglutarate + NADPH <=> NADP(+) + isocitrate(3-)  (intracellular)
   Genes: HIMB59_00014670
   KEGG R00267

10. 3-oxopropanoate:NADP+ oxidoreductase (CoA-malonylating), EC 1.2.1.-, 1.2.1.18, 1.2.1.75
   H(+) + malonyl-CoA(5-) + NADPH <=> CoA + 3-oxopropanoate + NADP(+)  (intracellular)
   Genes: HIMB59_00013620
   KEGG R00740

11. 5,10-methylenetetrahydrofolate:NADP+ oxidoreductase, EC 1.5.1.5
   (6R)-5,10-methylenetetrahydrofolate + NADP(+) <=> (6R)-5,10-methenyltetrahydrofolate + NADPH  (intracellular)
   Genes: HIMB59_00003250
   KEGG R01220

12. 5,10-Methenyltetrahydrofolate 5-hydrolase (decyclizing), EC 3.5.4.9, 6.3.4.3
   H2O + (6R)-5,10-methenyltetrahydrofolate <=> H(+) + 10-formyltetrahydrofolate(2-)  (intracellular)
   Genes: HIMB59_00003250
   KEGG R01655

13. Formate:tetrahydrofolate ligase (ADP-forming), EC 3.5.4.9, 6.3.4.3
   ATP + formate + (6S)-5,6,7,8-tetrahydrofolate <=> 10-formyltetrahydrofolate(2-) + ADP + phosphate  (intracellular)
   Genes: HIMB59_00000930 or HIMB59_00003440 or HIMB59_00014340
   KEGG R00943

14. formate:NADP+ oxidoreductase, EC 1.2.1.2, 1.2.1.43
   formate + NADP(+) <=> CO(2) + NADPH  (intracellular)
   Genes: HIMB59_00009930
   KEGG R00134

15. pyruvate:ferredoxin 2-oxidoreductase (CoA-acetylating), EC 1.2.7.-, 1.2.7.1
   H(+) + CO(2) + reduced ferredoxin + acetyl-CoA(4-) <=> CoA + oxidized ferredoxin + pyruvate  (intracellular)
   Genes: HIMB59_00006730 or HIMB59_00006740 or HIMB59_00012260 or HIMB59_00012270 or HIMB59_00012280
   KEGG R01196

16. 2-oxoglutarate:ferredoxin oxidoreductase (decarboxylating), EC 1.2.7.3
   2 H(+) + CO(2) + 2 reduced ferredoxin + succinyl-CoA(5-) <=> CoA + 2 oxidized ferredoxin + 2-oxoglutarate  (intracellular)
   Genes: HIMB59_00002630 or HIMB59_00002640 or HIMB59_00012260
   KEGG R01197

17. Pyruvate:carbon-dioxide ligase (ADP-forming), EC 6.4.1.1
   pyruvate + ATP + bicarbonate <=> H(+) + oxaloacetate + ADP + phosphate  (intracellular)
   Genes: HIMB59_00004200
   KEGG R00344

18. acetyl-CoA:oxaloacetate C-acetyltransferase [(pro-S)-carboxymethyl-forming, ADP-phosphorylating], EC 2.3.3.8, 4.1.3.6
   CoA + citrate + ATP <=> acetyl-CoA(4-) + oxaloacetate + ADP + phosphate  (intracellular)
   Genes: HIMB59_00012460
   KEGG R00352

19. Acetate:CoA ligase (AMP-forming), EC 6.2.1.1
   diphosphate(3-) + AMP + acetyl-CoA(4-) <=> CoA + acetate + ATP  (intracellular)
   Genes: HIMB59_00003410
   KEGG R00235

20. Acetyl-CoA:acetyl-CoA C-acetyltransferase, EC 2.3.1.16, 2.3.1.9
   CoA + acetoacetyl-CoA(4-) <=> 2 acetyl-CoA(4-)  (intracellular)
   Genes: HIMB59_00002740
   KEGG R00238

21. Acetyl-CoA:carbon-dioxide ligase (ADP-forming), EC 6.4.1.2
   H(+) + malonyl-CoA(5-) + ADP + phosphate <=> acetyl-CoA(4-) + ATP + bicarbonate  (intracellular)
   Genes: HIMB59_00005960 or HIMB59_00009120 or HIMB59_00010480 or HIMB59_00010490
   KEGG R00742

22. ATP:pyruvate,water phosphotransferase, EC 2.7.9.2
   H2O + pyruvate + ATP <=> 2 H(+) + AMP + phosphoenolpyruvate + phosphate  (intracellular)
   Genes: HIMB59_00008200
   KEGG R00199

23. citrate hydro-lyase (cis-aconitate-forming), EC 4.2.1.3, 4.2.1.4
   H2O + cis-aconitate(3-) <=> citrate  (intracellular)
   Genes: HIMB59_00002620
   KEGG R01325

Genes: HIMB59_00003410, HIMB59_00013880, HIMB59_00013890, HIMB59_00000180, HIMB59_00002620, HIMB59_00002650, HIMB59_00004200, HIMB59_00005790, HIMB59_00002740, HIMB59_00014670, HIMB59_00005960, HIMB59_00009120, HIMB59_00010480, HIMB59_00010490, HIMB59_00013620, HIMB59_00002660, HIMB59_00002670, HIMB59_00002680, HIMB59_00006320, HIMB59_00003250, HIMB59_00000930, HIMB59_00003440, HIMB59_00014340, HIMB59_00006730, HIMB59_00006740, HIMB59_00012260, HIMB59_00012270, HIMB59_00012280, HIMB59_00012460, HIMB59_00008200, HIMB59_00002630, HIMB59_00002640, HIMB59_00009930